One subsystem of v4.1.2 (Halion1/dFBA-Y.lipo), a genome-scale metabolic model of Yarrowia lipolytica: 46 reactions and 30 genes.

1. CDP-diacylglycerol synthase, EC 2.7.7.41
   CTP + H+ + phosphatidate <=> diphosphate + CDP-diacylglycerol  (mitochondrial membrane)
   Genes: YALI0E14443g
   Note: Reaction included due to bidirectional BLAST with S. cerevisiae gene, collapsed lipid metabolism

2. cardiolipin synthase, EC 2.7.8.-
   CDP-diacylglycerol + phosphatidylglycerol => H+ + CMP + cardiolipin  (mitochondrial membrane)
   Genes: YALI0F23837g
   Note: Reaction included due to bidirectional BLAST with S. cerevisiae gene, collapsed lipid metabolism

3. CL phospholipase, EC 3.5.1.-
   H2O + cardiolipin => H+ + monolysocardiolipin + fatty acid  (mitochondrial membrane)
   Genes: YALI0D17842g
   Evidence: PMID 22345606
   Note: Reaction included due to bidirectional BLAST with S. cerevisiae gene, collapsed lipid metabolism

4. MLCL:PC acyltransferase, EC 2.3.1.23
   phosphatidylcholine + monolysocardiolipin <=> cardiolipin + 1-acylglycerophosphocholine  (mitochondrial membrane)
   Genes: YALI0C14036g
   Evidence: PMID 22345606
   Note: Reaction included due to bidirectional BLAST with S. cerevisiae gene, collapsed lipid metabolism

5. phosphatidylglycerolphosphate synthase, EC 2.7.8.5
   glycerol 3-phosphate + CDP-diacylglycerol => H+ + CMP + 3-(3-sn-phosphatidyl)-sn-glycerol 1-phosphate  (mitochondrial membrane)
   Genes: YALI0E14102g
   Note: Reaction included due to bidirectional BLAST with S. cerevisiae gene, collapsed lipid metabolism

6. PGP phosphatase, EC 3.1.3.27
   H2O + 3-(3-sn-phosphatidyl)-sn-glycerol 1-phosphate => phosphate + phosphatidylglycerol  (mitochondrial membrane)
   Genes: YALI0A14157g
   Evidence: PMID 22345606
   Note: Reaction included due to bidirectional BLAST with S. cerevisiae gene, collapsed lipid metabolism

7. PG phospholipase C, EC 3.1.4.-
   H2O + phosphatidylglycerol => H+ + glycerol 3-phosphate + diglyceride  (mitochondrial membrane)
   Genes: YALI0F08217g
   Evidence: PMID 22345606
   Note: Reaction included due to bidirectional BLAST with S. cerevisiae gene, collapsed lipid metabolism

8. choline/ethanolaminephosphotransferase, EC 2.7.8.1
   CDP-ethanolamine + diglyceride => H+ + CMP + phosphatidylethanolamine  (endoplasmic reticulum membrane)
   Genes: YALI0C10989g
   Note: Reaction included due to bidirectional BLAST with S. cerevisiae gene, collapsed lipid metabolism

9. phosphatidylethanolamine methyltransferase, EC 2.1.1.17
   S-adenosyl-L-methionine + phosphatidylethanolamine => H+ + S-adenosyl-L-homocysteine + phosphatidyl-N-methylethanolamine  (endoplasmic reticulum membrane)
   Genes: YALI0E06061g or YALI0E12441g
   Note: Reaction included due to bidirectional BLAST with S. cerevisiae gene, collapsed lipid metabolism

10. phospholipid methyltransferase, EC 2.1.1.71
   S-adenosyl-L-methionine + phosphatidyl-N-methylethanolamine => H+ + S-adenosyl-L-homocysteine + phosphatidyl-N,N-dimethylethanolamine  (endoplasmic reticulum membrane)
   Genes: YALI0E12441g
   Note: Reaction included due to bidirectional BLAST with S. cerevisiae gene, collapsed lipid metabolism

11. phospholipid methyltransferase, EC 2.1.1.71
   S-adenosyl-L-methionine + phosphatidyl-N,N-dimethylethanolamine => H+ + S-adenosyl-L-homocysteine + phosphatidylcholine  (endoplasmic reticulum membrane)
   Genes: YALI0E12441g
   Note: Reaction included due to bidirectional BLAST with S. cerevisiae gene, collapsed lipid metabolism

12. PC phospholipase B, EC 3.1.1.5
   H2O + phosphatidylcholine => H+ + 1-acylglycerophosphocholine + fatty acid  (endoplasmic reticulum membrane)
   Genes: YALI0B11044g
   Evidence: PMID 22345606
   Note: Reaction included due to bidirectional BLAST with S. cerevisiae gene, collapsed lipid metabolism

13. LPC phospholipase B, EC 3.1.1.5
   H2O + 1-acylglycerophosphocholine => H+ + sn-glycero-3-phosphocholine + fatty acid  (endoplasmic reticulum membrane)
   Genes: YALI0B11044g
   Evidence: PMID 22345606
   Note: Reaction included due to bidirectional BLAST with S. cerevisiae gene, collapsed lipid metabolism

14. cholinephosphotransferase, EC 2.7.8.2
   CDP-choline + diglyceride => H+ + CMP + phosphatidylcholine  (endoplasmic reticulum membrane)
   Genes: YALI0C10989g
   Note: Reaction included due to bidirectional BLAST with S. cerevisiae gene, collapsed lipid metabolism

15. ethanolamine kinase, EC 2.7.1.32, 2.7.1.82
   ATP + ethanolamine => ADP + H+ + O-phosphoethanolamine  (cytoplasm)
   Genes: YALI0E16907g
   Evidence: PMID 9506987
   KEGG R01468
   Note: Reaction included due to orthology with S. cerevisiae gene, added by getModelFromHomology

16. phosphoethanolamine cytidyltransferase, EC 2.7.7.14
   CTP + H+ + O-phosphoethanolamine => CDP-ethanolamine + diphosphate  (cytoplasm)
   Genes: YALI0C06303g
   KEGG R02038
   Note: Reaction included due to orthology with S. cerevisiae gene, added by getModelFromHomology

17. glycerol-3-phosphate dehydrogenase (NAD), EC 1.1.1.8
   dihydroxyacetone phosphate + H+ + NADH => glycerol 3-phosphate + NAD  (cytoplasm)
   Genes: YALI0B02948g
   Evidence: PMID 8196651
   KEGG R00842
   Note: Reaction included due to orthology and bidirectional BLAST with S. cerevisiae gene, added by getModelFromHomology

18. glycerol-3-phosphate/dihydroxyacetone phosphate acyltransferase, EC 2.3.1.42
   dihydroxyacetone phosphate + acyl-CoA => CoA + acylglycerone phosphate  (endoplasmic reticulum membrane)
   Genes: YALI0C00209g
   Note: Reaction included due to bidirectional BLAST with S. cerevisiae gene, collapsed lipid metabolism

19. glycerol-3-phosphate/dihydroxyacetone phosphate acyltransferase, EC 2.3.1.42
   dihydroxyacetone phosphate + acyl-CoA => CoA + acylglycerone phosphate  (lipid particle)
   Genes: YALI0C00209g
   Note: Reaction included due to bidirectional BLAST with S. cerevisiae gene, collapsed lipid metabolism

20. acyldihydroxyacetonephosphate reductase
   H+ + NADPH + acylglycerone phosphate <=> NADP(+) + 1-acyl-sn-glycerol 3-phosphate  (lipid particle)
   Note: Reaction curated by previous model reconstruction (iNL895, iYL619_PCP, etc.)

21. glycerol-3-phosphate/dihydroxyacetone phosphate acyltransferase, EC 2.3.1.15
   glycerol 3-phosphate + acyl-CoA => CoA + 1-acyl-sn-glycerol 3-phosphate  (endoplasmic reticulum membrane)
   Genes: YALI0C00209g
   Note: Reaction included due to bidirectional BLAST with S. cerevisiae gene, collapsed lipid metabolism

22. glycerophosphodiester phosphodiesterase (glycerophosphocholine), EC 3.1.4.46
   H2O + sn-glycero-3-phosphocholine => choline + glycerol 3-phosphate + H+  (cytoplasm)
   Genes: YALI0E32791g
   Evidence: PMID 16141200
   KEGG R01030
   Note: Reaction included due to orthology with S. cerevisiae gene, added by getModelFromHomology

23. choline kinase, EC 2.7.1.32
   ATP + choline => ADP + choline phosphate + H+  (cytoplasm)
   Genes: YALI0E16907g
   Evidence: PMID 10329685
   KEGG R01021
   Note: Reaction included due to orthology with S. cerevisiae gene, added by getModelFromHomology

24. choline phosphate cytididyltransferase, EC 2.7.7.15
   choline phosphate + CTP + H+ => CDP-choline + diphosphate  (cytoplasm)
   Genes: YALI0D18271g
   KEGG R01890
   Note: Reaction included due to orthology and bidirectional BLAST with S. cerevisiae gene, added by getModelFromHomology

25. phosphatidylserine decarboxylase, EC 4.1.1.65
   H+ + phosphatidyl-L-serine => CO2 + phosphatidylethanolamine  (mitochondrial membrane)
   Genes: YALI0D21604g
   Note: Reaction included due to bidirectional BLAST with S. cerevisiae gene, collapsed lipid metabolism

26. phosphatidylserine decarboxylase, EC 4.1.1.65
   H+ + phosphatidyl-L-serine => CO2 + phosphatidylethanolamine  (Golgi membrane)
   Genes: YALI0D03480g
   Note: Reaction included due to bidirectional BLAST with S. cerevisiae gene, collapsed lipid metabolism

27. phosphatidylserine decarboxylase, EC 4.1.1.65
   H+ + phosphatidyl-L-serine => CO2 + phosphatidylethanolamine  (vacuolar membrane)
   Genes: YALI0D03480g
   Note: Reaction included due to bidirectional BLAST with S. cerevisiae gene, collapsed lipid metabolism

28. phospholipase D
   H2O + phosphatidylcholine => choline + H+ + phosphatidate  (cell envelope)
   Genes: YALI0E18898g
   Note: Reaction included due to bidirectional BLAST with S. cerevisiae gene, collapsed lipid metabolism

29. DAG kinase, EC 2.7.1.174
   CTP + diglyceride => H+ + CDP + phosphatidate  (endoplasmic reticulum membrane)
   Genes: YALI0F19052g
   Evidence: PMID 22345606
   Note: Reaction included due to bidirectional BLAST with S. cerevisiae gene, collapsed lipid metabolism

30. CDP-diacylglycerol synthase, EC 2.7.7.41
   H+ + CTP + phosphatidate <=> diphosphate + CDP-diacylglycerol  (endoplasmic reticulum membrane)
   Genes: YALI0E14443g
   Note: Reaction included due to bidirectional BLAST with S. cerevisiae gene, collapsed lipid metabolism

31. phosphatidylinositol synthase, EC 2.7.8.11
   myo-inositol + CDP-diacylglycerol => H+ + CMP + 1-phosphatidyl-1D-myo-inositol  (endoplasmic reticulum membrane)
   Genes: YALI0F20328g
   Note: Reaction included due to bidirectional BLAST with S. cerevisiae gene, collapsed lipid metabolism

32. PS synthase, EC 2.7.8.8
   L-serine + CDP-diacylglycerol => H+ + CMP + phosphatidyl-L-serine  (endoplasmic reticulum membrane)
   Genes: YALI0D08514g
   Note: Reaction included due to bidirectional BLAST with S. cerevisiae gene, collapsed lipid metabolism

33. PC phospholipase B, EC 3.1.1.5
   H2O + phosphatidylcholine => H+ + 1-acylglycerophosphocholine + fatty acid  (cell envelope)
   Genes: YALI0E16060g or YALI0D08206g or YALI0B01771g or YALI0E22462g
   Evidence: PMID 22345606
   Note: Reaction included due to bidirectional BLAST with S. cerevisiae gene, collapsed lipid metabolism

34. LPC phospholipase B, EC 3.1.1.5
   H2O + 1-acylglycerophosphocholine => H+ + sn-glycero-3-phosphocholine + fatty acid  (cell envelope)
   Genes: YALI0E16060g or YALI0D08206g or YALI0B01771g or YALI0E22462g
   Evidence: PMID 22345606
   Note: Reaction included due to bidirectional BLAST with S. cerevisiae gene, collapsed lipid metabolism

35. PE phospholipase B, EC 3.1.1.5
   H2O + phosphatidylethanolamine => H+ + fatty acid + 1-acylglycerophosphoethanolamine  (cell envelope)
   Genes: YALI0E16060g or YALI0D08206g or YALI0B01771g or YALI0E22462g
   Evidence: PMID 22345606
   Note: Reaction included due to bidirectional BLAST with S. cerevisiae gene, collapsed lipid metabolism

36. LPE phospholipase B, EC 3.1.1.5
   H2O + 1-acylglycerophosphoethanolamine => H+ + sn-glycero-3-phosphoethanolamine + fatty acid  (cell envelope)
   Genes: YALI0E16060g or YALI0D08206g or YALI0B01771g or YALI0E22462g
   Evidence: PMID 22345606
   Note: Reaction included due to bidirectional BLAST with S. cerevisiae gene, collapsed lipid metabolism

37. PS phospholipase B, EC 3.1.1.5
   H2O + phosphatidyl-L-serine => H+ + fatty acid + 1-acylglycerophosphoserine  (cell envelope)
   Genes: YALI0E16060g or YALI0D08206g or YALI0B01771g or YALI0E22462g
   Evidence: PMID 22345606
   Note: Reaction included due to bidirectional BLAST with S. cerevisiae gene, collapsed lipid metabolism

38. LPS phospholipase B, EC 3.1.1.5
   H2O + 1-acylglycerophosphoserine => H+ + sn-glycero-3-phosphoserine + fatty acid  (cell envelope)
   Genes: YALI0E16060g or YALI0D08206g or YALI0B01771g or YALI0E22462g
   Evidence: PMID 22345606
   Note: Reaction included due to bidirectional BLAST with S. cerevisiae gene, collapsed lipid metabolism

39. PI phospholipase B, EC 3.1.1.5
   H2O + 1-phosphatidyl-1D-myo-inositol => H+ + fatty acid + 1-acylglycerophosphoinositol  (cell envelope)
   Genes: YALI0E16060g or YALI0D08206g or YALI0B01771g or YALI0E22462g
   Evidence: PMID 22345606
   Note: Reaction included due to bidirectional BLAST with S. cerevisiae gene, collapsed lipid metabolism

40. LPI phospholipase B, EC 3.1.1.5
   H2O + 1-acylglycerophosphoinositol => H+ + 1-(sn-glycero-3-phospho)-1D-myo-inositol + fatty acid  (cell envelope)
   Genes: YALI0E16060g or YALI0D08206g or YALI0B01771g or YALI0E22462g
   Evidence: PMID 22345606
   Note: Reaction included due to bidirectional BLAST with S. cerevisiae gene, collapsed lipid metabolism

41. DGPP phosphatase, EC 3.1.3.4, 3.1.3.81
   H2O + 1,2-diacylglycerol 3-diphosphate => phosphate + H+ + phosphatidate  (vacuolar membrane)
   Genes: YALI0B14531g
   Evidence: PMID 22345606
   Note: Reaction included due to bidirectional BLAST with S. cerevisiae gene, collapsed lipid metabolism

42. lysoPA phosphatase, vacuolar membrane, EC 3.1.3.4, 3.1.3.81
   H2O + 1-acyl-sn-glycerol 3-phosphate => phosphate + 1-monoglyceride  (vacuolar membrane)
   Genes: YALI0B14531g
   Evidence: PMID 22345606
   Note: Reaction included due to bidirectional BLAST with S. cerevisiae gene, collapsed lipid metabolism

43. PC phospholipase A2, lipid particle, EC 3.1.1.3
   H2O + phosphatidylcholine => H+ + fatty acid + 1-acylglycerophosphocholine  (lipid particle)
   Genes: YALI0F10010g
   Evidence: PMID 22345606
   Note: Reaction included due to bidirectional BLAST with S. cerevisiae gene, collapsed lipid metabolism

44. PE phospholipase A2, lipid particle, EC 3.1.1.3
   H2O + phosphatidylethanolamine => H+ + fatty acid + 1-acylglycerophosphoethanolamine  (lipid particle)
   Genes: YALI0F10010g
   Evidence: PMID 22345606
   Note: Reaction included due to bidirectional BLAST with S. cerevisiae gene, collapsed lipid metabolism

45. glycerol-3-phosphate dehydrogenase (fad), EC 1.1.5.3
   FAD + glycerol 3-phosphate => dihydroxyacetone phosphate + FADH2  (mitochondrion)
   Genes: YALI0B13970g
   KEGG R00848
   Note: Reaction included due to orthology and bidirectional BLAST with S. cerevisiae gene, added by getModelFromHomology

46. glycerol-3-phosphate dehydrogenase (NAD), EC 1.1.1.8
   dihydroxyacetone phosphate + H+ + NADH => glycerol 3-phosphate + NAD  (mitochondrion)
   Genes: YALI0B02948g
   KEGG R00842
   Note: Reaction included due to orthology and bidirectional BLAST with S. cerevisiae gene, added by getModelFromHomology

Subsystem: Glycerophospholipid metabolism